. (ModelSEED/MicrobiomeNotebooks): Cysteine and methionine metabolism
Organism: Hominimerdicola alba
21 reactions and 28 genes.
The model file names no subsystems; reactions are grouped by the subsystem or pathway that their identifiers have in BiGG, VMH, KEGG or MetaCyc, so a group may be only a fragment of its pathway.

1. acetyl-CoA:L-serine O-acetyltransferase (rxn00423_c0), EC 2.3.1.30
   Acetyl-CoA + L-Serine => CoA + O-Acetyl-L-serine  (cytosol)
   Genes: OOIBGL_08550 or OOIBGL_11035 or OOIBGL_14930

2. O3-acetyl-L-serine:hydrogen-sulfide 2-amino-2-carboxyethyltransferase (rxn00649_c0), EC 2.5.1.47, 2.5.1.65
   H2S + O-Acetyl-L-serine => Acetate + L-Cysteine  (cytosol)
   Genes: OOIBGL_01085 or OOIBGL_11830 or OOIBGL_13585 or OOIBGL_17700

3. O-Acetyl-L-homoserine succinate-lyase (adding cysteine) (rxn02302_c0), EC 2.5.1.48
   L-Cysteine + O-Acetyl-L-homoserine <=> Acetate + H+ + Cystathionine  (cytosol)
   Genes: OOIBGL_01080

4. L-Cysteine hydrogen-sulfide-lyase (deaminating; pyruvate-forming) (rxn00566_c0), EC 4.1.99.1, 4.4.1.1, 4.4.1.28
   H2O + L-Cysteine => NH3 + Pyruvate + H+ + H2S  (cytosol)
   Genes: OOIBGL_01080 or OOIBGL_03770

5. O4-succinyl-L-homoserine:hydrogen sulfide S-(3-amino-3-carboxypropyl)transferase (rxn05957_c0), EC 2.5.1.-, 2.5.1.48
   H2S + O-Succinyl-L-homoserine => Succinate + Homocysteine  (cytosol)
   Genes: OOIBGL_01080 or OOIBGL_01070 or OOIBGL_06470 or OOIBGL_07275 or OOIBGL_07740 or OOIBGL_08425

6. 5-Methyltetrahydrofolate:L-homocysteine S-methyltransferase (rxn00693_c0), EC 2.1.1.13
   Homocysteine + 5-Methyltetrahydrofolate <=> L-Methionine + Tetrahydrofolate  (cytosol)
   Genes: OOIBGL_12660 or OOIBGL_12665

7. ATP:L-methionine S-adenosyltransferase (rxn00126_c0), EC 2.5.1.6
   H2O + ATP + L-Methionine => Phosphate + PPi + S-Adenosyl-L-methionine + H+  (cytosol)
   Genes: OOIBGL_07080

8. S-adenosyl-L-methionine carboxy-lyase [(5-deoxy-5-adenosyl)(3-aminopropyl)methylsulfonium-forming] (rxn00127_c0), EC 4.1.1.50
   S-Adenosyl-L-methionine + H+ => CO2 + S-Adenosylmethioninamine  (cytosol)
   Genes: OOIBGL_02070

9. S-Adenosylmethioninamine:putrescine 3-aminopropyltransferase (rxn01406_c0), EC 2.5.1.16
   Putrescine + S-Adenosylmethioninamine => H+ + 5-Methylthioadenosine + Spermidine  (cytosol)
   Genes: OOIBGL_02160 or OOIBGL_09490 or OOIBGL_09490

10. Methylthioadenosine methylthioribohydrolase (rxn01021_c0), EC 3.2.2.16, 3.2.2.9
   H2O + 5-Methylthioadenosine <=> Adenine + 5-Methylthio-D-ribose  (cytosol)
   Genes: OOIBGL_01485 and OOIBGL_01485

11. S-Adenosyl-L-homocysteine homocysteinylribohydrolase (rxn00143_c0), EC 3.2.2.9
   H2O + S-Adenosyl-homocysteine <=> Adenine + S-Ribosylhomocysteine  (cytosol)
   Genes: OOIBGL_01485

12. S-(5-deoxy-D-ribos-5-yl)-L-homocysteine homocysteine-lyase[(4S)-4,5-dihydroxypentan-2,3-dione-forming] (rxn14169_c0), EC 4.4.1.21
   S-Ribosylhomocysteine => Homocysteine + N-(3-Oxododecanoyl)homoserine lactone  (cytosol)
   Genes: OOIBGL_08290

13. L-methionine methanethiol-lyase (deaminating;2-oxobutanoate-forming) (rxn00456_c0), EC 4.4.1.11
   H2O + L-Methionine <=> NH3 + 2-Oxobutyrate + MTTL  (cytosol)
   Genes: OOIBGL_03770 or OOIBGL_07110

14. O-acetyl-L-homoserine:hydrogen sulfide S-(3-amino-3-carboxypropyl)transferase (rxn00952_c0), EC 2.5.1.49, 4.2.99.10
   H2S + O-Acetyl-L-homoserine => Acetate + Homocysteine  (cytosol)
   Genes: OOIBGL_01070 or OOIBGL_06470 or OOIBGL_07275 or OOIBGL_07740 or OOIBGL_08425

15. L-Cysteine:2-oxoglutarate aminotransferase (rxn00647_c0), EC 2.6.1.1, 2.6.1.3
   2-Oxoglutarate + L-Cysteine <=> L-Glutamate + Mercaptopyruvate  (cytosol)
   Genes: OOIBGL_04215 or OOIBGL_04695 or OOIBGL_08470

16. L-Cysteate:2-oxoglutarate aminotransferase (rxn01757_c0), EC 2.6.1.1
   2-Oxoglutarate + L-Cysteate <=> L-Glutamate + 3-Sulfopyruvate  (cytosol)
   Genes: OOIBGL_04215 or OOIBGL_04695 or OOIBGL_08470

17. O-Succinyl-L-homoserine succinate-lyase (adding cysteine) (rxn15395_c0), EC 2.5.1.48, 4.2.99.9
   L-Cysteine + O-Succinyl-L-homoserine => Succinate + H+ + (2R)-2-azaniumyl-4-{[(2R)-2-azaniumyl-2-carboxylatoethyl]sulfanyl}butanoate  (cytosol)
   Genes: OOIBGL_01080 or OOIBGL_01070 or OOIBGL_06470 or OOIBGL_07275 or OOIBGL_07740 or OOIBGL_08425

18. RXN-721 (rxn28338_c0)
   L-Cysteine + O-Acetyl-L-homoserine => Acetate + H+ + (2R)-2-azaniumyl-4-{[(2R)-2-azaniumyl-2-carboxylatoethyl]sulfanyl}butanoate  (cytosol)
   Genes: OOIBGL_01080

19. O-acetyl-L-homoserine acetate-lyase (L-homocysteine forming) (rxn06078_c0)
   H2S2O3 + O-Acetyl-L-homoserine + trdrd => Acetate + H+ + Sulfite + Homocysteine + trdox  (cytosol)
   Genes: OOIBGL_01070 or OOIBGL_06470 or OOIBGL_07275 or OOIBGL_07740 or OOIBGL_08425

20. Succinyl-CoA:L-homoserine O-succinyltransferase (rxn01304_c0), EC 2.3.1.46
   Succinyl-CoA + L-Homoserine => CoA + O-Succinyl-L-homoserine  (cytosol)
   Genes: OOIBGL_00195 or OOIBGL_11230

21. O-Succinyl-L-homoserine succinate-lyase (deaminating; 2-oxobutanoate-forming) (rxn00740_c0), EC 2.5.1.48, 4.3.1.-
   H2O + O-Succinyl-L-homoserine => NH3 + Succinate + H+ + 2-Oxobutyrate  (cytosol)
   Genes: OOIBGL_01080

Genes: OOIBGL_08550, OOIBGL_11035, OOIBGL_14930, OOIBGL_01485, OOIBGL_01085, OOIBGL_11830, OOIBGL_13585, OOIBGL_17700, OOIBGL_01080, OOIBGL_01070, OOIBGL_06470, OOIBGL_07275, OOIBGL_07740, OOIBGL_08425, OOIBGL_03770, OOIBGL_07080, OOIBGL_04215, OOIBGL_04695, OOIBGL_08470, OOIBGL_07110, OOIBGL_12660, OOIBGL_12665, OOIBGL_02160, OOIBGL_09490, OOIBGL_00195, OOIBGL_11230, OOIBGL_02070, OOIBGL_08290